One subsystem of AGORA 1.03 Acinetobacter pittii ANC 4052, a genome-scale metabolic model of Acinetobacter pittii ANC 4052: 14 reactions and 21 genes.

1. 2-Hydroxybutyrate:NAD+ Oxidoreductase, EC 1.1.1.27
   2-Hydroxybutyrate + Nicotinamide adenine dinucleotide <=> 2-Oxobutanoate + proton + Nicotinamide adenine dinucleotide - reduced  (cytosol)
   Genes: g.31207.CDS.1747

2. Acetoacetyl Coenzyme A:Acetate Coa-Transferase, EC 6.2.1.16
   acetoacetate + ATP + Coenzyme A => Acetoacetyl-CoA + AMP + Diphosphate  (cytosol)
   Genes: (g.31207.CDS.2761 or g.31207.CDS.1339) or (unknown gene and (g.31207.CDS.1339 or g.31207.CDS.1248 or g.31207.CDS.2564 or g.31207.CDS.1127 or g.31207.CDS.1322 or g.31207.CDS.2761 or g.31207.CDS.2638))

3. 2-Hydroxybutane-1,2,4-tricarboxylate hydro-lyase
   Homocitrate <=> Water + cis-Homoaconitate (iAF692)  (cytosol)
   Genes: g.31207.CDS.2263

4. methylmalonyl-CoA epimerase, EC 5.1.99.1
   (R)-methylmalonyl-CoA(5-) <=> (S)-methylmalonyl-CoA(5-)  (cytosol)
   Genes: g.31207.CDS.2874

5. S 2 Methyl 3 oxopropanoyl CoA pyruvate carboxyltransferase
   (S)-methylmalonyl-CoA(5-) + pyruvate <=> Oxaloacetate + Propanoyl-CoA  (cytosol)
   Genes: g.31207.CDS.510

6. Malonyl CoA pyruvate carboxytransferase
   Malonyl-CoA + pyruvate <=> Acetyl-CoA + Oxaloacetate  (cytosol)
   Genes: g.31207.CDS.510

7. 2-Methylcitrate Synthase, EC 2.3.3.5
   Water + Oxaloacetate + Propanoyl-CoA => 2-methylcitrate(3-) + Coenzyme A + proton  (cytosol)
   Genes: g.31207.CDS.1335

8. 2-methylcitrate dehydratase, EC 4.2.1.79
   2-methylcitrate(3-) => (Z)-but-2-ene-1,2,3-tricarboxylate + Water  (cytosol)
   Genes: g.31207.CDS.1437 or g.31207.CDS.2318

9. 2-Methylisocitrate Dehydratase, EC 4.2.1.99
   (Z)-but-2-ene-1,2,3-tricarboxylate + Water <=> (2S,3R)-3-hydroxybutane-1,2,3-tricarboxylate  (cytosol)
   Genes: g.31207.CDS.3456

10. methylisocitrate lyase, EC 4.1.3.30
   (2S,3R)-3-hydroxybutane-1,2,3-tricarboxylate <=> pyruvate + Succinate  (cytosol)
   Genes: g.31207.CDS.1148

11. Phosphate acetyltransferase, EC 2.3.1.222, 2.3.1.8
   hydrogenphosphate + Propanoyl-CoA => Coenzyme A + Propanoyl phosphate  (cytosol)
   Genes: g.31207.CDS.1456

12. Propionate kinase, EC 2.7.2.15
   ADP + Propanoyl phosphate <=> ATP + propionate  (cytosol)
   Genes: g.31207.CDS.1521

13. Acetate Coenzyme A Ligase (ADP-Forming), EC 6.2.1.13
   ATP + Coenzyme A + propionate => ADP + hydrogenphosphate + Propanoyl-CoA  (cytosol)
   Genes: (g.31207.CDS.1255 or g.31207.CDS.506) and unknown gene

14. 3-Oxopropanoate:NADP+ oxidoreductase (decarboxylating, CoA-acetylating)
   Coenzyme A + 3-oxopropanoate + Nicotinamide adenine dinucleotide phosphate <=> proton + Malonyl-CoA + Nicotinamide adenine dinucleotide phosphate - reduced  (cytosol)
   Genes: g.31207.CDS.1752

Genes: g.31207.CDS.1747, g.31207.CDS.2761, g.31207.CDS.1339, g.31207.CDS.1248, g.31207.CDS.2564, g.31207.CDS.1127, g.31207.CDS.1322, g.31207.CDS.2638, g.31207.CDS.1255, g.31207.CDS.506, g.31207.CDS.510, g.31207.CDS.1437, g.31207.CDS.2318, g.31207.CDS.2263, g.31207.CDS.1148, g.31207.CDS.1335, g.31207.CDS.3456, g.31207.CDS.2874, g.31207.CDS.1752, g.31207.CDS.1521, g.31207.CDS.1456

Subsystem: Propanoate metabolism